# Novobiocin biosynthesis - Peribacillus sp. RS7
KEGG pathway perr00401
Organism: Peribacillus sp. RS7 (Prokaryotes > Bacteria > Bacilli > Peribacillus)
Derived from the reference map by orthology, which does not show that the pathway is active here.
Only part of this genome's gene assignments is listed here.
Class: Metabolism > Biosynthesis of other secondary metabolites

Reactions
  L-Tyrosine <=> 3-(4-Hydroxyphenyl)pyruvate. L-Tyrosine + 2-Oxoglutarate <=> 3-(4-Hydroxyphenyl)pyruvate + L-Glutamate (R00734, EC 2.6.1.9). Catalysed by histidinol-phosphate aminotransferase: hisC (ACDZ29_16040).
